One subsystem of MGYG000313469.gff (ParkinsonLab/ChickenGIT_modeling), a genome-scale metabolic model of an organism or community that the file does not name: 25 reactions and 1 gene.

reaction | equation | compartment | EC | gene rule | PMID
2,5-dioxopentanoate:NADP+ 5-oxidoreductase | H2O + NADP + 2,5-Dioxopentanoate <=> 2 H+ + NADPH + 2-Oxoglutarate | cytosol | 1.2.1.3, 1.1.1.70 | MGYG000313469_14_10637_9342 | -
Acetaldehyde:NAD+ oxidoreductase | H2O + NAD + Acetaldehyde => 2 H+ + NADH + Acetate | cytosol | 1.2.1.3, 1.1.1.70 | MGYG000313469_14_10637_9342 | -
3-aminopropanal:NAD+ oxidoreductase | 2 H+ + NADH + beta-Alanine <=> H2O + NAD + 3-Aminopropanal | cytosol | 1.2.1.3, 1.1.1.70 | MGYG000313469_14_10637_9342 | -
D-Glyceraldehyde:NAD+ oxidoreductase | H2O + NAD + D-Glyceraldehyde => 2 H+ + NADH + Glycerate | cytosol | 1.2.1.3, 1.1.1.70 | MGYG000313469_14_10637_9342 | -
4-Aminobutyraldehyde:NAD+ oxidoreductase | H2O + NADP + 4-Aminobutanal => 2 H+ + NADPH + GABA | cytosol | 1.2.1.3, 1.1.1.70 | MGYG000313469_14_10637_9342 | -
4-aminobutanal:NAD+ 1-oxidoreductase | H2O + NAD + 4-Aminobutanal => 2 H+ + NADH + GABA | cytosol | 1.2.1.3, 1.1.1.70 | MGYG000313469_14_10637_9342 | -
Indole-3-acetaldehyde:NAD+ oxidoreductase | H2O + NAD + Indoleacetaldehyde <=> 2 H+ + NADH + Indoleacetate | cytosol | 1.2.1.3, 1.1.1.70 | MGYG000313469_14_10637_9342 | -
2-Propyn-1-al:NAD+ oxidoreductase | H2O + NAD + 2-Propyn-1-al <=> 2 H+ + NADH + Propynoate | cytosol | 1.2.1.3, 1.1.1.70 | MGYG000313469_14_10637_9342 | -
D-Glucuronolactone:NAD+ oxidoreductase | 2 H2O + NAD + Glucurone => 3 H+ + NADH + D-Glucarate | cytosol | 1.2.1.3, 1.1.1.70 | MGYG000313469_14_10637_9342 | -
4-Trimethylammoniobutanal:NAD+ 1-oxidoreductase | H2O + NAD + 4-Trimethylammoniobutanal <=> 2 H+ + NADH + gamma-butyrobetaine | cytosol | 1.2.1.3, 1.1.1.70 | MGYG000313469_14_10637_9342 | -
3,4-Dihydroxyphenylacetaldehyde:NAD+ oxidoreductase | H2O + NAD + Protocatechuatealdehyde <=> 2 H+ + NADH + Homoprotocatechuate | cytosol | 1.2.1.3, 1.1.1.70 | MGYG000313469_14_10637_9342 | -
(S)-Methylmalonate semialdehyde:NAD+ oxidoreductase | H2O + NAD + 3-Oxo-2-methylpropanoate <=> 2 H+ + NADH + Methylmalonate | cytosol | 1.2.1.3, 1.1.1.70 | MGYG000313469_14_10637_9342 | -
Imidazole acetaldehyde:NAD+ oxidoreductase | H2O + NAD + Imidazole acetaldehyde <=> 2 H+ + NADH + 4-Imidazoleacetate | cytosol | 1.2.1.3, 1.1.1.70 | MGYG000313469_14_10637_9342 | -
3alpha,7alpha-Dihydroxy-5beta-cholestan-26-al:NAD+ oxidoreductase | H2O + NAD + 3alpha,7alpha-Dihydroxy-5beta-cholestan-26-al <=> 2 H+ + NADH + 3alpha,7alpha-Dihydroxy-5beta-cholestanate | cytosol | 1.2.1.3, 1.1.1.70 | MGYG000313469_14_10637_9342 | -
3,4-Dihydroxymandelaldehyde:NAD+ oxidoreductase | H2O + NAD + 3,4-Dihydroxymandelaldehyde <=> 2 H+ + NADH + Dihydroxymandelic acid | cytosol | 1.2.1.3, 1.1.1.70 | MGYG000313469_14_10637_9342 | -
3-Methoxy-4-hydroxyphenylglycolaldehyde:NAD+ oxidoreductase | H2O + NAD + 3-Methoxy-4-hydroxyphenylglycolaldehyde <=> 2 H+ + NADH + Vanillylmandelic acid | cytosol | 1.2.1.3, 1.1.1.70 | MGYG000313469_14_10637_9342 | -
5-Hydroxyindoleacetaldehyde:NAD+ oxidoreductase | H2O + NAD + 5-Hydroxyindoleacetaldehyde <=> 2 H+ + NADH + 5-Hydroxyindoleacetate | cytosol | 1.2.1.3, 1.1.1.70 | MGYG000313469_14_10637_9342 | -
N4-Acetylaminobutanal:NAD+ oxidoreductase | H2O + NAD + N4-Acetylaminobutanal <=> 2 H+ + NADH + 4-Acetamidobutanoate | cytosol | 1.2.1.3, 1.1.1.70 | MGYG000313469_14_10637_9342 | -
Chloroacetaldehyde:NAD+ oxidoreductase | H2O + NAD + 2-Chloroethanal <=> 2 H+ + NADH + Chloroacetic acid | cytosol | 1.2.1.3, 1.1.1.70 | MGYG000313469_14_10637_9342 | -
Aldehyde:NAD+ oxidoreductase | H2O + NAD + Perillaldehyde <=> 2 H+ + NADH + Perillic acid | cytosol | 1.2.1.3, 1.1.1.70 | MGYG000313469_14_10637_9342 | -
1-octanal dehydrogenase (NAD+) | H2O + NAD + octanal <=> 2 H+ + NADH + octanoate | cytosol | 1.2.1.3, 1.1.1.70 | MGYG000313469_14_10637_9342 | -
fatty aldehyde dehydrogenase | H2O + NAD + 1-Octanal <=> 2 H+ + NADH + octanoate | cytosol | 1.2.1.3, 1.1.1.70 | MGYG000313469_14_10637_9342 | -
aldehyde dehydrogenase, putative / antiquitin, putative | H2O + NADP + Acetaldehyde => 2 H+ + NADPH + Acetate | cytosol | 1.2.1.3, 1.1.1.70 | MGYG000313469_14_10637_9342 | -
3-Butyn-1-al:NAD+ oxidoreductase | H2O + NAD + 3-Butyn-1-al <=> 2 H+ + NADH + 3-Butynoate | cytosol | 1.2.1.3, 1.1.1.70 | MGYG000313469_14_10637_9342 | -
ALDEHYDE DEHYDROGENASE | H2O + NAD + 2-Oxopropanal => 2 H+ + Pyruvate + NADH | cytosol | 1.2.1.3, 1.1.1.70 | MGYG000313469_14_10637_9342 | -

Subsystem: limonene degradation IV (anaerobic)